A KEGG organism pathway
Organism: Limnohabitans sp. MORI2 (Prokaryotes > Bacteria > Betaproteobacteria > Limnohabitans)
The steps and any description are KEGG's general ones. This genome's genes are matched to them by orthology.
Only part of this genome's gene assignments is listed here.

Reactions
- D-Glucose 1-phosphate => UDP-glucose. UTP + D-Glucose 1-phosphate <=> Diphosphate + UDP-glucose (R00289, EC 2.7.7.9). Catalysed by UTP--glucose-1-phosphate uridylyltransferase: galU-1 (LMORI2_19690).
- D-Ribulose 5-phosphate <=> D-Xylulose 5-phosphate (R01529, EC 5.1.3.1). Catalysed by ribulose-phosphate 3-epimerase: rpe (LMORI2_23220).

This pathway is Pentose and glucuronate interconversions - Limnohabitans sp. MORI2.
KEGG pathway limm00040
Class: Metabolism > Carbohydrate metabolism
